One subsystem of NT5026 (franciscozorrilla/melanie_screen_GEMs), a genome-scale metabolic model of an organism or community that the file does not name: 12 reactions and 24 genes.
The model file names no subsystems; reactions are grouped by the subsystem or pathway that their identifiers have in BiGG, VMH, KEGG or MetaCyc, so a group may be only a fragment of its pathway.

reaction | equation | compartment | EC | gene rule | PMID
Aspartate kinase | L-Aspartate + ATP ⇌ 4-Phospho-L-aspartate + ADP | cytosol | 2.7.2.4 | NZ_CP022464_2_2484 or NZ_CP022464_2_784 | -
L-allo-threonine dehydrogenase | L-Allo-threonine + NADP+ ⇌ L-2-Amino-3-oxobutanoate + H+ + NADPH | cytosol | 1.1.1.381 | NZ_CP022464_2_2771 or NZ_CP022464_2_4896 | -
Homoserine dehydrogenase (NADPH) | L-Homoserine + NADP+ ⇌ L-Aspartate 4-semialdehyde + H+ + NADPH | cytosol | 1.1.1.3 | NZ_CP022464_2_5043 | -
Dihydrodipicolinate synthase | L-Aspartate 4-semialdehyde + Pyruvate → 2,3-Dihydrodipicolinate + H+ + 2 H2O | cytosol | - | NZ_CP022464_2_1540 or NZ_CP022464_2_2590 or NZ_CP022464_2_3584 or NZ_CP022464_2_3994 or NZ_CP022464_2_4601 | -
Dihydrodipicolinate reductase (NADPH) | 2,3-Dihydrodipicolinate + H+ + NADPH → NADP+ + 2,3,4,5-Tetrahydrodipicolinate | cytosol | 1.3.1.26 | NZ_CP022464_2_2591 | -
Tetrahydrodipicolinate succinylase | H2O + Succinyl-CoA + 2,3,4,5-Tetrahydrodipicolinate → CoA + N-Succinyl-2-L-amino-6-oxoheptanedioate | cytosol | 2.3.1.117 | - | -
Succinyldiaminopimelate transaminase | 2-Oxoglutarate + N-Succinyl-LL-2,6-diaminoheptanedioate ⇌ L-Glutamate + N-Succinyl-2-L-amino-6-oxoheptanedioate | cytosol | 2.6.1.17 | NZ_CP022464_2_2155 or NZ_CP022464_2_4272 | -
Succinyl-diaminopimelate desuccinylase | H2O + N-Succinyl-LL-2,6-diaminoheptanedioate → LL-2,6-Diaminoheptanedioate + Succinate | cytosol | 3.5.1.18 | NZ_CP022464_2_2322 or NZ_CP022464_2_3597 or NZ_CP022464_2_3601 or NZ_CP022464_2_4308 | -
Diaminopimelate epimerase | LL-2,6-Diaminoheptanedioate ⇌ Meso-2,6-Diaminoheptanedioate | cytosol | 5.1.1.7 | NZ_CP022464_2_1313 or NZ_CP022464_2_1316 | -
Diaminopimelate decarboxylase | Meso-2,6-Diaminoheptanedioate + H+ → CO2 + L-Lysine | cytosol | 4.1.1.20 | NZ_CP022464_2_1042 or NZ_CP022464_2_5620 | -
Lysine decarboxylase | H+ + L-Lysine → 1,5-Diaminopentane + CO2 | cytosol | 4.1.1.18 | NZ_CP022464_2_23 | -
Threonine synthase | H2O + O-Phospho-L-homoserine → Phosphate + L-Threonine | cytosol | 4.2.3.1 | NZ_CP022464_2_2465 or NZ_CP022464_2_5297 | -

Genes: NZ_CP022464_2_2484, NZ_CP022464_2_784, NZ_CP022464_2_2771, NZ_CP022464_2_4896, NZ_CP022464_2_1042, NZ_CP022464_2_5620, NZ_CP022464_2_1313, NZ_CP022464_2_1316, NZ_CP022464_2_2591, NZ_CP022464_2_1540, NZ_CP022464_2_2590, NZ_CP022464_2_3584, NZ_CP022464_2_3994, NZ_CP022464_2_4601, NZ_CP022464_2_5043, NZ_CP022464_2_23, NZ_CP022464_2_2322, NZ_CP022464_2_3597, NZ_CP022464_2_3601, NZ_CP022464_2_4308, NZ_CP022464_2_2155, NZ_CP022464_2_4272, NZ_CP022464_2_2465, NZ_CP022464_2_5297

Subsystem: Threonine and Lysine Metabolism